# O-Antigen nucleotide sugar biosynthesis - Ralstonia solanacearum CMR15
KEGG pathway rsm00541
Organism: Ralstonia solanacearum CMR15 (Prokaryotes > Bacteria > Betaproteobacteria > Ralstonia)
Projected from a reference pathway through KEGG orthologs, so not all of it need apply to this organism.
Class: Metabolism > Glycan biosynthesis and metabolism

## CMP-KDO biosynthesis, ribulose-5P => CMP-KDO (module M00063, complete in this genome)
1. D-Ribulose 5-phosphate <=> D-Arabinose 5-phosphate. D-Arabinose 5-phosphate <=> D-Ribulose 5-phosphate (R01530, EC 5.3.1.13). Catalysed by arabinose-5-phosphate isomerase: kdsD (CMR15_30493).
2. D-Arabinose 5-phosphate => 3-Deoxy-D-manno-octulosonate 8-phosphate. 3-Deoxy-D-manno-octulosonate 8-phosphate + Orthophosphate <=> Phosphoenolpyruvate + D-Arabinose 5-phosphate + H2O (R03254, EC 2.5.1.55). Catalysed by 2-dehydro-3-deoxyphosphooctonate aldolase (KDO 8-P synthase): kdsA (CMR15_20331).
3. 3-Deoxy-D-manno-octulosonate 8-phosphate => 3-Deoxy-D-manno-octulosonate. 3-Deoxy-D-manno-octulosonate 8-phosphate + H2O <=> 3-Deoxy-D-manno-octulosonate + Orthophosphate (R03350, EC 3.1.3.45). Catalysed by 3-deoxy-D-manno-octulosonate 8-phosphate phosphatase (KDO 8-P phosphatase): kdsC (CMR15_30494).
4. 3-Deoxy-D-manno-octulosonate => CMP-3-deoxy-D-manno-octulosonate. CTP + 3-Deoxy-D-manno-octulosonate <=> Diphosphate + CMP-3-deoxy-D-manno-octulosonate (R03351, EC 2.7.7.38). Catalysed by 3-deoxy-manno-octulosonate cytidylyltransferase (CMP-KDO synthetase): kdsB (CMR15_10841).

## dTDP-L-Rha biosynthesis, Glc-1P => dTDP-L-Rha (module M00793, complete in this genome)
1. D-Glucose 1-phosphate => dTDP-glucose. dTTP + D-Glucose 1-phosphate <=> Diphosphate + dTDP-glucose (R02328, EC 2.7.7.24). Catalysed by glucose-1-phosphate thymidylyltransferase: rfbA (CMR15_30236).
2. dTDP-glucose => dTDP-4-oxo-6-deoxy-D-glucose. dTDP-glucose <=> dTDP-4-oxo-6-deoxy-D-glucose + H2O (R06513, EC 4.2.1.46). Catalysed by dTDP-glucose 4,6-dehydratase: rfbB (CMR15_30238).
3. dTDP-4-oxo-6-deoxy-D-glucose <=> dTDP-4-dehydro-beta-L-rhamnose (R06514, EC 5.1.3.13). Catalysed by dTDP-4-dehydrorhamnose 3,5-epimerase: rfbC (CMR15_30235).
4. dTDP-4-dehydro-beta-L-rhamnose => dTDP-L-rhamnose. dTDP-L-rhamnose + NADP+ <=> dTDP-4-dehydro-beta-L-rhamnose + NADPH + H+ (R02777, EC 1.1.1.133). Catalysed by dTDP-4-dehydrorhamnose reductase: rfbD (CMR15_30237).

## UDP-ManNAcA biosynthesis, UDP-GlcNAc => UDP-ManNAcA (module M01014, complete in this genome)
1. UDP-N-acetyl-alpha-D-glucosamine <=> UDP-N-acetyl-D-mannosamine (R00420, EC 5.1.3.14). Catalysed by UDP-N-acetylglucosamine 2-epimerase (non-hydrolysing): wecB (CMR15_mp10486), epsC (CMR15_mp20097).
2. UDP-N-acetyl-D-mannosamine => UDP-N-acetyl-D-mannosaminouronate. UDP-N-acetyl-D-mannosamine + 2 NAD+ + H2O <=> UDP-N-acetyl-D-mannosaminouronate + 2 NADH + 2 H+ (R03317, EC 1.1.1.336). Catalysed by UDP-N-acetyl-D-mannosaminuronic acid dehydrogenase: epsD (CMR15_mp20096).

## ADP-LDmanHep biosynthesis, sedoheptulose-7P => ADP-LDmanHep (module M00064, partly present)
1. Sedoheptulose 7-phosphate => D-glycero-beta-D-manno-Heptose 7-phosphate. Reaction R05645. No gene is listed for this step.
2. D-glycero-beta-D-manno-Heptose 7-phosphate => D-glycero-beta-D-manno-Heptose 1,7-bisphosphate. ATP + D-glycero-beta-D-manno-Heptose 7-phosphate <=> ADP + D-glycero-beta-D-manno-Heptose 1,7-bisphosphate (R05646, EC 2.7.1.167). Catalysed by D-glycero-beta-D-manno-heptose-7-phosphate kinase: rfaE (CMR15_20031).
3. D-glycero-beta-D-manno-Heptose 1,7-bisphosphate => D-glycero-beta-D-manno-Heptose 1-phosphate. D-glycero-beta-D-manno-Heptose 1,7-bisphosphate + H2O <=> D-glycero-beta-D-manno-Heptose 1-phosphate + Orthophosphate (R05647, EC 3.1.3.82). Catalysed by D-glycero-D-manno-heptose 1,7-bisphosphate phosphatase: gmhB (CMR15_30379).
4. D-glycero-beta-D-manno-Heptose 1-phosphate => ADP-D-glycero-beta-D-manno-heptose. ATP + D-glycero-beta-D-manno-Heptose 1-phosphate <=> Diphosphate + ADP-D-glycero-beta-D-manno-heptose (R05644, EC 2.7.7.70). Catalysed by D-glycero-beta-D-manno-heptose 1-phosphate adenylyltransferase: CMR15_30637.
5. ADP-D-glycero-beta-D-manno-heptose <=> ADP-L-glycero-beta-D-manno-heptose (R05176, EC 5.1.3.20). Catalysed by ADP-L-glycero-D-manno-heptose 6-epimerase: rfaD (CMR15_20032).

## Und-P-alpha-L-Ara4N biosynthesis, UDP-Glc => UDP-L-Ara4FN => Und-P-alpha-L-Ara4N (module M00761, partly present)
1. UDP-glucose => UDP-glucuronate. UDP-glucose + H2O + 2 NAD+ <=> UDP-glucuronate + 2 NADH + 2 H+ (R00286, EC 1.1.1.22). Catalysed by UDPglucose 6-dehydrogenase: ugd (CMR15_20030).
2. UDP-glucuronate => UDP-L-Ara4O. Reaction R07658. No gene is listed for this step.
3. UDP-L-Ara4O => UDP-L-Ara4N. Reaction R07659. No gene is listed for this step.
4. UDP-L-Ara4N => UDP-L-Ara4FN. Reaction R07660. No gene is listed for this step.
5. UDP-L-Ara4FN => Undecaprenyl phosphate alpha-L-Ara4FN. UDP-L-Ara4FN + di-trans,poly-cis-Undecaprenyl phosphate <=> Undecaprenyl phosphate alpha-L-Ara4FN + UDP (R07661, EC 2.4.2.53). Catalysed by undecaprenyl-phosphate 4-deoxy-4-formamido-L-arabinose transferase: arnC (CMR15_20532).
6. Undecaprenyl phosphate alpha-L-Ara4FN => Undecaprenyl phosphate alpha-L-Ara4N. Undecaprenyl phosphate alpha-L-Ara4FN + H2O <=> Undecaprenyl phosphate alpha-L-Ara4N + Formate (R07662, EC 3.5.1.-). Catalysed by undecaprenyl phosphate-alpha-L-ara4FN deformylase: polysaccharide deacetylase (CMR15_20529).

## Further reactions
- CDP-4-dehydro-6-deoxy-D-glucose => CDP-4-dehydro-3,6-dideoxy-D-glucose. CDP-4-dehydro-3,6-dideoxy-D-glucose + NAD+ + H2O <=> CDP-4-dehydro-6-deoxy-D-glucose + NADH + H+ (R03391, EC 1.17.1.1). Catalysed by CDP-4-dehydro-6-deoxyglucose reductase, E3: CMR15_10944.
- CDP-4-dehydro-6-deoxy-D-glucose => CDP-4-dehydro-3,6-dideoxy-D-glucose. CDP-4-dehydro-3,6-dideoxy-D-glucose + NADP+ + H2O <=> CDP-4-dehydro-6-deoxy-D-glucose + NADPH + H+ (R03392, EC 1.17.1.1). Catalysed by CDP-4-dehydro-6-deoxyglucose reductase, E3: CMR15_10944.
- D-glycero-alpha-D-manno-Heptose 1,7-bisphosphate => D-glycero-alpha-D-manno-Heptose 1-phosphate. D-glycero-alpha-D-manno-Heptose 1,7-bisphosphate + H2O <=> D-glycero-alpha-D-manno-Heptose 1-phosphate + Orthophosphate (R09771, EC 3.1.3.83). Catalysed by D-glycero-D-manno-heptose 1,7-bisphosphate phosphatase: gmhB.
- D-Glucose 1-phosphate <=> UDP-glucose. UTP + D-Glucose 1-phosphate <=> Diphosphate + UDP-glucose (R00289, EC 2.7.7.9). Catalysed by UTP--glucose-1-phosphate uridylyltransferase: galU (CMR15_11139), galU (CMR15_mp10007).
- N-Acetyl-alpha-D-glucosamine 1-phosphate => UDP-N-acetyl-alpha-D-glucosamine. UTP + N-Acetyl-alpha-D-glucosamine 1-phosphate <=> Diphosphate + UDP-N-acetyl-alpha-D-glucosamine (R00416, EC 2.7.7.23). Catalysed by bifunctional UDP-N-acetylglucosamine pyrophosphorylase / glucosamine-1-phosphate N-acetyltransferase: glmU (CMR15_30741).

## Modules complete in this genome
- CMP-KDO biosynthesis, ribulose-5P => CMP-KDO (M00063)
- dTDP-L-Rha biosynthesis, Glc-1P => dTDP-L-Rha (M00793)
- UDP-ManNAcA biosynthesis, UDP-GlcNAc => UDP-ManNAcA (M01014)
